Nitrogen metabolism in an organism or community that the file does not name
Subsystem of bin26_SPAdes_re-assembly_contigs.fa_assembly.RAST.mdl (vicru93/Community-scale-metabolic-modelling-in-AD), a genome-scale metabolic model of an organism or community that the file does not name. It holds 8 reactions and 6 genes.
The model file names no subsystems; reactions are grouped by the subsystem or pathway that their identifiers have in BiGG, VMH, KEGG or MetaCyc, so a group may be only a fragment of its pathway.

- NADH [cytosol] + H+ [cytosol] + 2 NO [extracellular space] => H2O [cytosol] + NAD [cytosol] + Nitrous oxide [extracellular space]. nitrous-oxide:NAD+ oxidoreductase (EC 1.7.1.14), encoded by bin26_SPAdes_re-assembly_contigs.fa_assembly.RAST.CDS.2098_mRNA and bin26_SPAdes_re-assembly_contigs.fa_assembly.RAST.CDS.2098. KEGG R02492; MetaNetX MNXR101954, MNXR134317.
- H2O + NAD + NH3 <=> NADH + 2 H+ + Hydroxylamine in the cytosol. ammonia:NAD+ oxidoreductase (EC 1.7.99.1, 1.7.1.10), encoded by bin26_SPAdes_re-assembly_contigs.fa_assembly.RAST.CDS.2723_mRNA and bin26_SPAdes_re-assembly_contigs.fa_assembly.RAST.CDS.2723. Rhea 20584; KEGG R00143; MetaNetX MNXR100556.
- 2 H+ + Carbamate => CO2 + NH3 in the cytosol. carbamate hydro-lyase (EC 3.5.1.110, 4.2.1.104), no gene assigned. Rhea 15650, 15652; KEGG R07316; MetaNetX MNXR96481.
- H2O + CO2 => H+ + H2CO3 in the cytosol. carbonate hydro-lyase (carbon-dioxide-forming) (EC 4.2.1.1), no gene assigned. Rhea 10751; KEGG R00132, R10092; MetaNetX MNXR100482, MNXR138493.
- 2 H2O + NH3 + 6 Cytochrome c3+ => 8 H+ + Nitrite + 6 Cytochrome c2+ in the cytosol. ammonia:ferricytochrome-c oxidoreductase (EC 1.7.2.2), no gene assigned. Rhea 13092; KEGG R05712; MetaNetX MNXR139391.
- 3 NADH + 5 H+ + Nitrite => 2 H2O + 3 NAD + NH3 in the cytosol. ammonium-hydroxide:NADP+ oxidoreductase (EC 1.6.6.-, 1.7.1.4, 1.7.1.15), encoded by bin26_SPAdes_re-assembly_contigs.fa_assembly.RAST.CDS.1471_mRNA and bin26_SPAdes_re-assembly_contigs.fa_assembly.RAST.CDS.1471. Rhea 24631; KEGG R00787; MetaNetX MNXR102062.
- 3 NADPH + 5 H+ + Nitrite => 2 H2O + 3 NADP + NH3 in the cytosol. Nitrite reductase (NAD(P)H) (EC 1.7.1.4), encoded by bin26_SPAdes_re-assembly_contigs.fa_assembly.RAST.CDS.1471_mRNA and bin26_SPAdes_re-assembly_contigs.fa_assembly.RAST.CDS.1471. Rhea 24635; KEGG R00789; MetaNetX MNXR102063.
- 2 H+ + Nitrite + 3 Ubiquinol-8 => 2 H2O + NH3 + 3 Ubiquinone-8 in the cytosol. nitrite Reductase (Ubiquinole-8, periplasm), no gene assigned. MetaNetX MNXR137605.